EMBL GEMs unicellular cyanobacterium SU3: Arginine and proline metabolism
Organism: unicellular cyanobacterium SU3
20 reactions and 18 genes.
The model file names no subsystems; reactions are grouped by the subsystem or pathway that their identifiers have in BiGG, VMH, KEGG or MetaCyc, so a group may be only a fragment of its pathway.

1. Acetylornithine deacetylase, EC 3.5.1.16
   N2-Acetyl-L-ornithine + H2O => Acetate + Ornithine  (cytosol)

2. Ornithine carbamoyltransferase, EC 2.1.3.3
   Carbamoyl phosphate + Ornithine <=> L-Citrulline + H+ + Phosphate  (cytosol)
   Genes: WP_087591850.1

3. Argininosuccinate synthase, EC 6.3.4.5
   L-Aspartate + ATP + L-Citrulline => AMP + N(omega)-(L-Arginino)succinate + H+ + Diphosphate  (cytosol)
   Genes: WP_087592658.1

4. Argininosuccinate lyase, EC 4.3.2.1
   N(omega)-(L-Arginino)succinate <=> L-Arginine + Fumarate  (cytosol)
   Genes: WP_087589607.1

5. Acetylornithine transaminase, EC 2.6.1.11
   N2-Acetyl-L-ornithine + 2-Oxoglutarate <=> N-Acetyl-L-glutamate 5-semialdehyde + L-Glutamate  (cytosol)
   Genes: WP_087593184.1

6. N-acetyl-g-glutamyl-phosphate reductase, EC 1.2.1.38
   N-Acetyl-L-glutamate 5-semialdehyde + NADP+ + Phosphate <=> N-Acetyl-L-glutamyl 5-phosphate + H+ + NADPH  (cytosol)
   Genes: WP_087590831.1

7. N-acetylglutamate synthase, EC 2.3.1.1
   Acetyl-CoA + L-Glutamate => N-Acetyl-L-glutamate + CoA + H+  (cytosol)
   Genes: WP_087592581.1

8. Acetylglutamate kinase, EC 2.7.2.8
   N-Acetyl-L-glutamate + ATP => N-Acetyl-L-glutamyl 5-phosphate + ADP  (cytosol)
   Genes: WP_087593803.1

9. Glutamate 5-kinase, EC 2.7.2.11
   ATP + L-Glutamate => ADP + L-Glutamate 5-phosphate  (cytosol)
   Genes: WP_087591773.1

10. Glutamate-5-semialdehyde dehydrogenase, EC 1.2.1.41
   L-Glutamate 5-phosphate + H+ + NADPH => L-Glutamate 5-semialdehyde + NADP+ + Phosphate  (cytosol)
   Genes: WP_087592282.1 or WP_087592886.1

11. L-glutamate 5-semialdehyde dehydratase (spontaneous)
   L-Glutamate 5-semialdehyde => 1-Pyrroline-5-carboxylate + H+ + H2O  (cytosol)
   Genes: none (spontaneous)

12. 1-pyrroline-5-carboxylate dehydrogenase, EC 1.5.1.12
   1-Pyrroline-5-carboxylate + 2 H2O + NAD+ => L-Glutamate + H+ + NADH  (cytosol)
   Genes: WP_087592981.1

13. Pyrroline-5-carboxylate reductase, EC 1.5.1.2
   1-Pyrroline-5-carboxylate + 2 H+ + NADPH => NADP+ + L-Proline  (cytosol)
   Genes: WP_087593624.1

14. Proline dehydrogenase, EC 1.5.99.8
   FAD + L-Proline => 1-Pyrroline-5-carboxylate + FADH2 + H+  (cytosol)
   Genes: WP_087592981.1

15. Pyrroline-5-carboxylate reductase(nadh), EC 1.5.99.8
   1-Pyrroline-5-carboxylate + 2 H+ + NADH => NAD+ + L-Proline  (cytosol)
   Genes: WP_087593624.1

16. Carbamoyl-phosphate synthase (glutamine-hydrolysing), EC 6.3.5.5
   2 ATP + L-Glutamine + H2O + Bicarbonate => 2 ADP + Carbamoyl phosphate + L-Glutamate + 2 H+ + Phosphate  (cytosol)
   Genes: WP_087590947.1 and WP_087592285.1

17. Putrescine Transaminase, EC 2.6.1.82
   2-Oxoglutarate + Putrescine => 4-Aminobutanal + L-Glutamate  (cytosol)

18. Aminobutyraldehyde dehydrogenase, EC 1.2.1.3
   4-Aminobutanal + H2O + NAD+ => 4-Aminobutanoate + 2 H+ + NADH  (cytosol)
   Genes: WP_087590163.1 or WP_087590749.1

19. 4-aminobutyrate transaminase, EC 2.6.1.19
   4-Aminobutanoate + 2-Oxoglutarate => L-Glutamate + Succinic semialdehyde  (cytosol)
   Genes: WP_087592869.1 or WP_087593184.1

20. Succinate-semialdehyde dehydrogenase (NADP), EC 1.2.1.79
   H2O + NADP+ + Succinic semialdehyde => 2 H+ + NADPH + Succinate  (cytosol)
   Genes: WP_087589612.1